Nucleotide interconversion in an organism or community that the file does not name
Subsystem of combined_model (LewisLabUCSD/celegans_reconciliation), a genome-scale metabolic model of an organism or community that the file does not name. It holds 13 reactions and 8 genes.

- H2O + cAMP -> H+ + AMP in the cytosol. RXN909_182_c (EC 3.1.4.53), encoded by (pde-5) or (pdl-1) or (pde-1) or (pde-4) or (pde-6). proteins: C32E12.2, C27H5.1, T04D3.3, R153.1, Y95B8A.10
- H2O + cAMP -> H+ + AMP in the nucleus. RXN909_182_n (EC 3.1.4.53), encoded by (pde-5) or (pdl-1). proteins: C32E12.2, C27H5.1
- H2O + cAMP -> H+ + AMP in the mitochondrion. RXN909_182_m (EC 3.1.4.53), encoded by pdl-1. proteins: C27H5.1
- H2O + ADP-mannose -> D-Mannose 1-phosphate + 2 H+ + AMP in the nucleus. RXN909_190_n (EC 3.6.1.21), encoded by ndx-2. proteins: W02G9.1
- H2O + ADP-alpha-D-glucose -> D-Glucose 1-phosphate + 2 H+ + AMP in the nucleus. RXN909_189_n (EC 3.6.1.21), encoded by ndx-2. proteins: W02G9.1
- H2O + nucleoside 3,5-cyclic phosphate -> H+ + nucleoside monophosphate in the cytosol. 3′,5′-cyclic-nucleotide phosphodiesterase (EC 3.1.4.17), encoded by (pde-6) or (pde-4) or (pde-1) or (pdl-1) or (pde-5). proteins: Y95B8A.10, R153.1, T04D3.3, C27H5.1, C32E12.2
- H2O + 5,5-diadenosine tetraphosphate -> ATP + H+ + AMP in the cytosol. RXN909_272_c (EC 3.6.1.17), encoded by ndx-4. proteins: Y37H9A.6
- H2O + 5,5-diadenosine tetraphosphate -> H+ + ATP + AMP in the nucleus. RXN909_272_n (EC 3.6.1.17), encoded by ndx-4. proteins: Y37H9A.6
- NADP+ + IMP + ammonia <-> H+ + NADPH + GMP in the cytosol. GMP reductase (EC 1.7.1.7), encoded by F32D1.5. proteins: F32D1.5
- H2O + ADP-sugar -> AMP + alpha-D-aldose-1-phosphate in the cytosol. ADP-sugar diphosphatase (EC 3.6.1.21), no gene assigned.
- H2O + nucleoside 3,5-cyclic phosphate -> H+ + nucleoside monophosphate in the mitochondrion. 3′,5′-cyclic-nucleotide phosphodiesterase (EC 3.1.4.17), encoded by pdl-1. proteins: C27H5.1
- H2O + nucleoside 3,5-cyclic phosphate -> H+ + nucleoside monophosphate in the nucleus. 3′,5′-cyclic-nucleotide phosphodiesterase (EC 3.1.4.17), encoded by (pdl-1) or (pde-5). proteins: C27H5.1, C32E12.2
- ammonia + IMP + NADP+ <-> H+ + GMP + NADPH in the nucleus. GMP reductase (EC 1.7.1.7), encoded by F32D1.5. proteins: F32D1.5

Genes: pde-5, pdl-1, pde-1, pde-4, pde-6, ndx-2, ndx-4, F32D1.5